BF_RA_Cellulose (itsamit/BovineGut): D-Glutamine and D-glutamate metabolism
Organism: an organism or community that the file does not name
8 reactions and 5 genes.
The model file names no subsystems; reactions are grouped by the subsystem or pathway that their identifiers have in BiGG, VMH, KEGG or MetaCyc, so a group may be only a fragment of its pathway.

1. glutamate racemase (rxn00193_c0ra), EC 5.1.1.3
   L-Glutamate <=> D-Glutamate  (c0ra)
   Genes: fig|6666666.1104744.peg.2600

2. D glutamate hydro lyase cyclizing 5 oxo D proline forming (rxn01157_c0ra), EC 4.2.1.48
   D-Glutamate <=> 5-Oxo-D-proline + H2O  (c0ra)
   Genes: fig|6666666.1104744.peg.3205

3. UDP-N-acetylmuramoyl-L-alanine:D-glutamate ligase(ADP-forming) (rxn02008_c0ra), EC 6.3.2.9
   ATP + UDP-N-acetylmuramoyl-L-alanine + D-Glutamate => UDP-N-acetylmuramoyl-L-alanyl-D-glutamate + Phosphate + ADP + H+  (c0ra)
   Genes: unknown gene

4. UDP-N-acetylmuramate:L-alanine ligase (ADP-forming) (rxn02286_c0ra), EC 6.3.2.8
   UDP-MurNAc + L-Alanine + ATP => UDP-N-acetylmuramoyl-L-alanine + Phosphate + H+ + ADP  (c0ra)
   Genes: unknown gene

5. glutamate racemase (rxn00193_c0bf), EC 5.1.1.3
   L-Glutamate <=> D-Glutamate  (c0bf)
   Genes: fig|6666666.1032887.peg.3229 or fig|6666666.1032887.peg.3865

6. D glutamate hydro lyase cyclizing 5 oxo D proline forming (rxn01157_c0bf), EC 4.2.1.48
   D-Glutamate <=> 5-Oxo-D-proline + H2O  (c0bf)
   Genes: fig|6666666.1032887.peg.957

7. UDP-N-acetylmuramoyl-L-alanine:D-glutamate ligase(ADP-forming) (rxn02008_c0bf), EC 6.3.2.9
   ATP + UDP-N-acetylmuramoyl-L-alanine + D-Glutamate => Phosphate + H+ + UDP-N-acetylmuramoyl-L-alanyl-D-glutamate + ADP  (c0bf)
   Genes: unknown gene

8. UDP-N-acetylmuramate:L-alanine ligase (ADP-forming) (rxn02286_c0bf), EC 6.3.2.8
   UDP-MurNAc + ATP + L-Alanine => UDP-N-acetylmuramoyl-L-alanine + ADP + Phosphate + H+  (c0bf)
   Genes: unknown gene

Genes: fig|6666666.1104744.peg.3205, fig|6666666.1104744.peg.2600, fig|6666666.1032887.peg.957, fig|6666666.1032887.peg.3229, fig|6666666.1032887.peg.3865